One subsystem of bin_6.draft (msysbio/microbetag), a genome-scale metabolic model of an organism or community that the file does not name: 51 reactions and 41 genes.
The model file names no subsystems; reactions are grouped by the subsystem or pathway that their identifiers have in BiGG, VMH, KEGG or MetaCyc, so a group may be only a fragment of its pathway.

- ATP + CMP + H+ <=> ADP + CDP in the cytosol. ATP:CMP phosphotransferase (EC 2.7.4.14, 2.7.4.25), encoded by bin_6.peg.3174.
- CDP + trdrd => H2O + dCDP + trdox in the cytosol. 2'-Deoxycytidine diphosphate:oxidized-thioredoxin 2'-oxidoreductase (EC 1.17.4.1), encoded by bin_6.peg.1893 or bin_6.peg.1892.
- ATP + dCDP <=> ADP + dCTP in the cytosol. ATP:dCDP phosphotransferase (EC 2.7.4.6), encoded by bin_6.peg.3891.
- H2O + H+ + dCTP => NH3 + dUTP in the cytosol. dCTP aminohydrolase (EC 3.5.4.13), encoded by bin_6.peg.4744.
- ATP + dUDP <=> ADP + dUTP in the cytosol. ATP:dUDP phosphotransferase (EC 2.7.4.6), encoded by bin_6.peg.3891.
- H2O + dUTP => PPi + 2 H+ + dUMP in the cytosol. dUTP nucleotidohydrolase (EC 3.6.1.19, 3.6.1.23), encoded by bin_6.peg.4989.
- ATP + H+ + dUMP <=> ADP + dUDP in the cytosol. ATP:dUMP phosphotransferase (EC 2.7.4.4, 2.7.4.9), encoded by bin_6.peg.370.
- H2O + dUMP => Phosphate + Deoxyuridine in the cytosol. 2'-Deoxyuridine 5'-monophosphate phosphohydrolase (EC 3.1.3.5), encoded by bin_6.peg.17 or bin_6.peg.1305 or bin_6.peg.17 or bin_6.peg.3979 or bin_6.peg.155.
- ATP + Deoxyuridine => ADP + H+ + dUMP in the cytosol. ATP:deoxyuridine 5'-phosphotransferase (EC 2.7.1.21), encoded by bin_6.peg.1130.
- 5-10-Methylenetetrahydrofolate + dUMP => dTMP + Dihydrofolate in the cytosol. 5,10-Methylenetetrahydrofolate:dUMP C-methyltransferase (EC 2.1.1.45), encoded by bin_6.peg.911.
- H2O + dTMP => Phosphate + Thymidine in the cytosol. Thymidylate 5'-phosphohydrolase (EC 3.1.3.35, 3.1.3.5), encoded by bin_6.peg.3979 or bin_6.peg.155 or bin_6.peg.1305 or bin_6.peg.17.
- Phosphate + Thymidine <=> Thymine + deoxyribose-1-phosphate in the cytosol. thymidine:phosphate deoxy-alpha-D-ribosyltransferase (EC 2.4.2.2, 2.4.2.4), encoded by bin_6.peg.3452.
- Phosphate + Deoxyuridine <=> Uracil + deoxyribose-1-phosphate in the cytosol. deoxyuridine:orthophosphate 2-deoxy-D-ribosyltransferase (EC 2.4.2.1, 2.4.2.23, 2.4.2.3), encoded by bin_6.peg.2877.
- NAD + Hydrouracil <=> NADH + H+ + Uracil in the cytosol. 5,6-Dihydrouracil:NAD+ oxidoreductase (EC 1.3.1.1), encoded by bin_6.peg.3553 or bin_6.peg.3554.
- Uracil + PRPP => PPi + H+ + UMP in the cytosol. UMP:diphosphate phospho-alpha-D-ribosyltransferase (EC 2.4.2.9), encoded by bin_6.peg.3450.
- H2O + UMP => Phosphate + Uridine in the cytosol. Uridine 5'-monophosphate phosphohydrolase (EC 3.1.3.5), encoded by bin_6.peg.1305 or bin_6.peg.17 or bin_6.peg.3979 or bin_6.peg.155.
- H2O + Uridine <=> Uracil + D-Ribose in the cytosol. Uridine ribohydrolase (EC 3.2.2.3, 3.2.2.8), encoded by bin_6.peg.3608.
- H2O + Cytidine <=> D-Ribose + Cytosine in the cytosol. Cytidine ribohydrolase (EC 3.2.2.3, 3.2.2.8), encoded by bin_6.peg.3608.
- H2O + H+ + Cytosine => NH3 + Uracil in the cytosol. Cytosine aminohydrolase (EC 3.5.4.1), encoded by bin_6.peg.342 or bin_6.peg.4229.
- ATP + H+ + UMP <=> ADP + UDP in the cytosol. ATP:UMP phosphotransferase (EC 2.7.4.14, 2.7.4.22, 2.7.4.4), encoded by bin_6.peg.454.
- ATP + Thymidine => ADP + H+ + dTMP in the cytosol. ATP:thymidine 5'-phosphotransferase (EC 2.7.1.21), encoded by bin_6.peg.1130.
- ATP + H+ + dTMP <=> ADP + dTDP in the cytosol. ATP:dTMP phosphotransferase (EC 2.7.4.12, 2.7.4.13, 2.7.4.9), encoded by bin_6.peg.370.
- ATP + dTDP <=> ADP + TTP in the cytosol. ATP:dTDP phosphotransferase (EC 2.7.4.6), encoded by bin_6.peg.3891.
- ATP + H+ + dCMP <=> ADP + dCDP in the cytosol. ATP:dCMP phosphotransferase (EC 2.7.4.14, 2.7.4.25), encoded by bin_6.peg.3174.
- NADPH + H+ + trdox <=> NADP + trdrd in the cytosol. NADPH:oxidized-thioredoxin oxidoreductase (EC 1.6.4.5, 1.8.1.9), encoded by bin_6.peg.1106 or bin_6.peg.781 or bin_6.peg.4920 or bin_6.peg.4741.
- UDP + trdrd => H2O + dUDP + trdox in the cytosol. 2'-Deoxyuridine 5'-diphosphate:oxidized-thioredoxin 2'-oxidoreductase (EC 1.17.4.1), encoded by bin_6.peg.1893 or bin_6.peg.1892.
- ATP + CDP <=> ADP + CTP in the cytosol. ATP:CDP phosphotransferase (EC 2.7.4.6), encoded by bin_6.peg.3891.
- H2O + CTP + H+ => NH3 + UTP in the cytosol. CTP aminohydrolase (EC 3.5.4.13), encoded by bin_6.peg.4744.
- H2O + UTP => PPi + 2 H+ + UMP in the cytosol. Uridine triphosphate pyrophosphohydrolase (EC 3.6.1.19, 3.6.1.8), encoded by bin_6.peg.361.
- H2O + ATP + L-Glutamine + UTP => ADP + Phosphate + L-Glutamate + CTP + 2 H+ in the cytosol. UTP:L-glutamine amido-ligase (ADP-forming) (EC 6.3.4.2), encoded by bin_6.peg.409.
- H2O + CTP => PPi + CMP + 2 H+ in the cytosol. CTP diphosphohydrolase (diphosphate-forming) (EC 3.6.1.-, 3.6.1.65, 3.6.1.8), encoded by bin_6.peg.361.
- ATP + NH3 + UTP => ADP + Phosphate + CTP + 2 H+ in the cytosol. UTP:ammonia ligase(ADP-forming) (EC 6.3.4.2), encoded by bin_6.peg.409.
- ATP + UDP <=> ADP + UTP in the cytosol. ATP:UDP phosphotransferase (EC 2.7.4.6), encoded by bin_6.peg.3891.
- ATP + 2'-Deoxy-5-hydroxymethylcytidine-5'-diphosphate => ADP + 2'-Deoxy-5-hydroxymethylcytidine-5'-triphosphate in the cytosol. ATP:2'-deoxy-5-hydroxymethylcytidine-5'-diphosphate phosphotransferase (EC 2.7.4.6), encoded by bin_6.peg.3891.
- H2O + dCMP => Phosphate + Deoxycytidine in the cytosol. 2'-Deoxycytidine 5'-monophosphate phosphohydrolase (EC 3.1.3.-, 3.1.3.5), encoded by bin_6.peg.3979 or bin_6.peg.155 or bin_6.peg.1305 or bin_6.peg.17.
- H2O + H+ + Deoxycytidine => NH3 + Deoxyuridine in the cytosol. Deoxycytidine aminohydrolase (EC 3.5.4.14, 3.5.4.5), encoded by bin_6.peg.3463.
- PRPP + Orotate => PPi + H+ + Orotidylic acid in the cytosol. Orotidine-5'-phosphate:diphosphate phospho-alpha-D-ribosyl-transferase (EC 2.4.2.10), encoded by bin_6.peg.3802.
- H+ + Orotidylic acid => CO2 + UMP in the cytosol. orotidine-5'-phosphate carboxy-lyase (UMP-forming) (EC 4.1.1.23), encoded by bin_6.peg.2635.
- H2O + S-Dihydroorotate <=> H+ + N-Carbamoyl-L-aspartate in the cytosol. (S)-Dihydroorotate amidohydrolase (EC 3.5.2.3), encoded by bin_6.peg.125 or bin_6.peg.2487.
- H2O + 2',3'-Cyclic CMP => H+ + 3'-CMP in the cytosol. 2',3'-Cyclic CMP 3'-nucleotidohydrolase (EC 3.1.4.16), encoded by bin_6.peg.1066.
- H2O + CMP => Phosphate + Cytidine in the cytosol. Cytidine-5'-monophosphate phosphohydrolase (EC 3.1.3.5, 3.1.3.91), encoded by bin_6.peg.17 or bin_6.peg.1305 or bin_6.peg.3979 or bin_6.peg.155.
- H2O + H+ + Cytidine => NH3 + Uridine in the cytosol. Cytidine aminohydrolase (EC 3.5.4.5), encoded by bin_6.peg.3463.
- H2O + 2',3'-Cyclic UMP => H+ + 3'-UMP in the cytosol. 2',3'-Cyclic UMP 3'-nucleotidohydrolase (EC 3.1.4.16), encoded by bin_6.peg.1066.
- H2O + H+ + 5-Methylcytosine => NH3 + Thymine in the cytosol. 5-Methylcytosine aminohydrolase (EC 3.5.4.1), encoded by bin_6.peg.342 or bin_6.peg.4229.
- H2O + UppppU => UTP + H+ + UMP in the cytosol. P1,P4-bis(5'-uridyl)-tetraphosphate uridylohydrolase (EC 3.6.1.17), encoded by bin_6.peg.109.
- H2O + 2 ATP + L-Glutamine + H2CO3 => 2 ADP + Phosphate + L-Glutamate + 2 H+ + Carbamoylphosphate in the cytosol. hydrogen-carbonate:L-glutamine amido-ligase (ADP-forming, carbamate-phosphorylating) (EC 6.3.5.5), encoded by (bin_6.peg.1094 or bin_6.peg.1095) and bin_6.peg.1060.
- L-Aspartate + Carbamoylphosphate => Phosphate + H+ + N-Carbamoyl-L-aspartate in the cytosol. Carbamoyl-phosphate:L-aspartate carbamoyltransferase (EC 2.1.3.2), encoded by bin_6.peg.126.
- H2O + Hydrouracil => H+ + 3-Ureidopropanoate in the cytosol. 5,6-Dihydrouracil amidohydrolase (EC 3.5.2.2), encoded by bin_6.peg.3570.
- H2O + 2 H+ + 3-Ureidopropanoate => CO2 + NH3 + beta-Alanine in the cytosol. N-Carbamoyl-beta-alanine amidohydrolase (EC 3.5.1.6), encoded by bin_6.peg.3568.
- H2O + Dihydrothymine => H+ + 3-Ureidoisobutyrate in the cytosol. 5,6-Dihydrothymine amidohydrolase (EC 3.5.2.2), encoded by bin_6.peg.3570.
- H2O + 2 H+ + 3-Ureidoisobutyrate => CO2 + NH3 + 3-Aminoisobutanoate in the cytosol. 3-Ureidoisobutyrate amidohydrolase (EC 3.5.1.6), encoded by bin_6.peg.3568.

Genes: bin_6.peg.3174, bin_6.peg.3891, bin_6.peg.3568, bin_6.peg.3979, bin_6.peg.155, bin_6.peg.1305, bin_6.peg.17, bin_6.peg.2635, bin_6.peg.342, bin_6.peg.4229, bin_6.peg.3802, bin_6.peg.125, bin_6.peg.2487, bin_6.peg.1066, bin_6.peg.361, bin_6.peg.3452, bin_6.peg.1130, bin_6.peg.3553, bin_6.peg.3554, bin_6.peg.3450, bin_6.peg.3608, bin_6.peg.409, bin_6.peg.126, bin_6.peg.109, bin_6.peg.4744, bin_6.peg.1094, bin_6.peg.1095, bin_6.peg.1060, bin_6.peg.370, bin_6.peg.3463, bin_6.peg.3570, bin_6.peg.1893, bin_6.peg.1892, bin_6.peg.454, bin_6.peg.2877, bin_6.peg.4989, bin_6.peg.1106, bin_6.peg.781, bin_6.peg.4920, bin_6.peg.4741, bin_6.peg.911

Subsystem: Pyrimidine metabolism